One subsystem of 698737.3 (emmamglass/PATHGENN), a genome-scale metabolic model of Staphylococcus lugdunensis HKU09-01: 13 reactions and 11 genes.
The model file names no subsystems; reactions are grouped by the subsystem or pathway that their identifiers have in BiGG, VMH, KEGG or MetaCyc, so a group may be only a fragment of its pathway.
Identifiers like rum:CK1_06990 are KEGG genes, often of other species, which seem to stand in for this genome's matching genes.

- 5-Formyltetrahydrofolate + ATP → ADP + Phosphate + 5-10-Methenyltetrahydrofolate in the cytosol. 5-Formyltetrahydrofolate Cyclo-Ligase (EC 6.3.3.2), encoded by rum:CK1_06990 or lpil:LIP_0154 or slg:SLGD_01365.
- 10-Formyltetrahydrofolate + H+ ⇌ 5-10-Methenyltetrahydrofolate + H2O in the cytosol. Methenyltetrahydrofolate Cyclohydrolase (EC 3.5.4.9), encoded by slg:SLGD_01811.
- NADPH + 5-10-Methenyltetrahydrofolate ⇌ 5-10-Methylenetetrahydrofolate + NADP in the cytosol. Methylenetetrahydrofolate Dehydrogenase (Nadp+) (EC 1.5.1.5), encoded by slg:SLGD_01811.
- N-Formyl-GAR + 2 H+ + Tetrahydrofolate ⇌ GAR + H2O + 5-10-Methenyltetrahydrofolate in the cytosol. N2-Formyl-N1-(5-phospho-D-ribosyl)glycinamide formyltransferase (EC 2.1.2.2), encoded by slg:SLGD_01802.
- H+ + 5-Formyltetrahydrofolate → H2O + 5-10-Methenyltetrahydrofolate in the cytosol. RXN-6321 (EC 2.1.2.10), encoded by slg:SLGD_01378.
- L-Methionyl-tRNA + 10-Formyltetrahydrofolate ⇌ N-Formylmethionyl-tRNA + H+ + Tetrahydrofolate in the cytosol. 10-Formyltetrahydrofolate:L-methionyl-tRNA N-formyltransferase (EC 2.1.2.9), encoded by ean:Eab7_1776 or slg:SLGD_01690 or eat:EAT1b_2867.
- ATP + Formate + Tetrahydrofolate ⇌ ADP + Phosphate + 10-Formyltetrahydrofolate in the cytosol. Formate--Tetrahydrofolate Ligase (EC 6.3.4.3), encoded by slg:SLGD_01200.
- Folate + 2 NADPH + 2 H+ ⇌ 2 NADP + Tetrahydrofolate in the cytosol. 5,6,7,8-Tetrahydrofolate:Nadp+ Oxidoreductase (EC 1.5.1.3), encoded by slg:SLGD_01519.
- NADP + Tetrahydrofolate ⇌ NADPH + H+ + Dihydrofolate in the cytosol. 5,6,7,8-tetrahydrofolate:NADP+ oxidoreductase (EC 1.5.1.3), encoded by slg:SLGD_01519.
- NAD + Dihydrofolate ⇌ NADH + H+ + Folate in the cytosol. Dihydrofolate:NAD+ oxidoreductase (EC 1.5.1.3), encoded by slg:SLGD_01519.
- 2 NAD + Tetrahydrofolate ⇌ 2 NADH + 2 H+ + Folate in the cytosol. 5,6,7,8-Tetrahydrofolate:NAD+ oxidoreductase (EC 1.5.1.3), encoded by slg:SLGD_01519.
- NADP + Dihydrofolate ⇌ NADPH + H+ + Folate in the cytosol. Dihydrofolate:NADP+ oxidoreductase (EC 1.5.1.3), encoded by slg:SLGD_01519.
- NADH + H+ + Dihydrofolate ⇌ NAD + Tetrahydrofolate in the cytosol. 5,6,7,8-Tetrahydrofolate:NAD+ oxidoreductase (EC 1.5.1.3), encoded by slg:SLGD_01519.

Subsystem: One carbon pool by folate